Reactions with no subsystem in Hyphomicrobium nitrativorans NL23 (part 1 of 2)
Subsystem of KBase model GCF_000503895.1, a genome-scale metabolic model of Hyphomicrobium nitrativorans NL23. It holds 197 reactions and 190 genes.

1. FACOAL160(ISO), EC 6.2.1.3
   ATP + CoA + fa6 => PPi + AMP + fa6coa  (cytosol)
   Genes: W911_RS10470 and W911_RS11190

2. isohexadecanoyl-1-acylglycerol-3-phosphate O-acyltransferase, EC 2.3.1.51
   fa6coa + 1-isohexadecanoyl-sn-glycerol 3-phosphate => CoA + H+ + 1,2-diisohexadecanoyl-sn-glycerol 3-phosphate  (cytosol)
   Genes: W911_RS07320

3. isohexadecanoyl-phosphatidate cytidylyltransferase, EC 2.7.7.41
   CTP + 1,2-diisohexadecanoyl-sn-glycerol 3-phosphate <=> PPi + H+ + CDP-1,2-diisohexadecanoylglycerol  (cytosol)
   Genes: W911_RS13255

4. isohexadecanoyl-CDPdiacylglycerol-serine O-phosphatidyltransferase, EC 2.7.8.8
   L-Serine + CDP-1,2-diisohexadecanoylglycerol => CMP + 2 H+ + Diisohexadecanoylphosphatidylserine  (cytosol)
   Genes: W911_RS15325

5. isohexadecanoyl-phosphatidylserine decarboxylase, EC 4.1.1.65
   2 H+ + Diisohexadecanoylphosphatidylserine <=> CO2 + Diisohexadecanoylphosphatidylethanolamine  (cytosol)
   Genes: W911_RS15320

6. isohexadecanoyl-CDPdiacylglycerol:sn-glycerol-3-phosphate 3-phosphatidyltransferase, EC 2.7.8.5
   Glycerol-3-phosphate + CDP-1,2-diisohexadecanoylglycerol <=> CMP + Diisohexadecanoylphosphatidylglycerophosphate  (cytosol)
   Genes: W911_RS06565 and W911_RS06370

7. isohexadecanoyl-glycerol-3-phosphate O-acyltransferase, EC 2.3.1.15
   Glycerol-3-phosphate + fa6coa => CoA + 1-isohexadecanoyl-sn-glycerol 3-phosphate  (cytosol)
   Genes: W911_RS14510 and W911_RS16450

8. 14-methyl-pentadecanoyl-ACP:[acyl-carrier-protein] transferase, EC 2.3.1.0
   CoA + 2 H+ + 14-methyl-pentadecanoyl-ACP <=> fa6coa + ACP  (cytosol)
   Genes: W911_RS10965

9. [Acyl-carrier-protein] acetyltransferase
   CoA + Myristoyl-ACP <=> Myristoyl-CoA + ACP  (cytosol)
   Genes: W911_RS10965

10. myristoyl-glycerol-3-phosphate O-acyltransferase, EC 2.3.1.15
   Glycerol-3-phosphate + Myristoyl-CoA => CoA + 1-tetradecanoyl-sn-glycerol 3-phosphate  (cytosol)
   Genes: W911_RS14510 and W911_RS16450

11. myristoyl-1-acylglycerol-3-phosphate O-acyltransferase, EC 2.3.1.51
   H+ + Myristoyl-CoA + 1-tetradecanoyl-sn-glycerol 3-phosphate => CoA + 1,2-ditetradecanoyl-sn-glycerol 3-phosphate  (cytosol)
   Genes: W911_RS07320

12. stearyl-ACP:[acyl-carrier-protein] transferase, EC 2.3.1.3
   CoA + H+ + Octodecanoyl-ACP <=> strcoa + ACP  (cytosol)
   Genes: W911_RS10965

13. stearoyl-1-acylglycerol-3-phosphate O-acyltransferase, EC 2.3.1.51
   H+ + strcoa + 1-octadecanoyl-sn-glycerol 3-phosphate => CoA + 1,2-dioctadecanoyl-sn-glycerol 3-phosphate  (cytosol)
   Genes: W911_RS07320

14. 13-methyl-tetra-decanoyl-ACP:[acyl-carrier-protein] transferase, EC 2.3.1.0
   CoA + 2 H+ + 13-methyl-tetra-decanoyl-ACP <=> fa3coa + ACP  (cytosol)
   Genes: W911_RS10965

15. isopentadecanoyl-glycerol-3-phosphate O-acyltransferase, EC 2.3.1.15
   Glycerol-3-phosphate + fa3coa => CoA + 1-isopentadecanoyl-sn-glycerol 3-phosphate  (cytosol)
   Genes: W911_RS14510 and W911_RS16450

16. isopentadecanoyl-1-acylglycerol-3-phosphate O-acyltransferase, EC 2.3.1.51
   fa3coa + 1-isopentadecanoyl-sn-glycerol 3-phosphate => CoA + H+ + 1,2-diisopentadecanoyl-sn-glycerol 3-phosphate  (cytosol)
   Genes: W911_RS07320

17. isopentadecanoyl-phosphatidate cytidylyltransferase, EC 2.7.7.41
   CTP + 1,2-diisopentadecanoyl-sn-glycerol 3-phosphate <=> PPi + H+ + CDP-1,2-diisopentadecanoylglycerol  (cytosol)
   Genes: W911_RS13255

18. isopentadecanoyl-CDPdiacylglycerol:sn-glycerol-3-phosphate 3-phosphatidyltransferase, EC 2.7.8.5
   Glycerol-3-phosphate + CDP-1,2-diisopentadecanoylglycerol <=> CMP + Diisopentadecanoylphosphatidylglycerophosphate  (cytosol)
   Genes: W911_RS06565 and W911_RS06370

19. isopentadecanoyl-CDPdiacylglycerol-serine O-phosphatidyltransferase, EC 2.7.8.8
   L-Serine + CDP-1,2-diisopentadecanoylglycerol => CMP + 2 H+ + Diisopentadecanoylphosphatidylserine  (cytosol)
   Genes: W911_RS15325

20. isopentadecanoyl-phosphatidylserine decarboxylase, EC 4.1.1.65
   2 H+ + Diisopentadecanoylphosphatidylserine <=> CO2 + Diisopentadecanoylphosphatidylethanolamine  (cytosol)
   Genes: W911_RS15320

21. 2-methylbutanoyl-CoA:[acyl-carrier-protein] transferase, EC 2.3.1.0
   2-Methylbutyryl-CoA + ACP <=> CoA + H+ + 2-methylbutyryl-ACP  (cytosol)
   Genes: W911_RS10965

22. 4-methyl-3-oxo-hexanoyl-ACP:malonyl-[acyl-carrier-protein] C-acyltransferase (decarboxylating), EC 2.3.1.0
   Malonyl-acyl-carrierprotein- + 2-methylbutyryl-ACP => CO2 + ACP + 4-methyl-3-oxo-hexanoyl-ACP  (cytosol)
   Genes: W911_RS10950 and W911_RS11175 and W911_RS04440 and W911_RS07070 and W911_RS16445 and W911_RS07055 and W911_RS04435

23. 2-methylpropionyl-CoA:[acyl-carrier-protein] transferase, EC 2.3.1.0
   Isobutyryl-CoA + ACP <=> CoA + H+ + isobutyryl-ACP  (cytosol)
   Genes: W911_RS10965

24. 2-methylpropionyl-ACP:malonyl-[acyl-carrier-protein] C-acyltransferase (decarboxylating), EC 2.3.1.0
   Malonyl-acyl-carrierprotein- + isobutyryl-ACP => CO2 + ACP + 4-methyl-3-oxo-pentanoyl-ACP  (cytosol)
   Genes: W911_RS10950 and W911_RS11175 and W911_RS04440 and W911_RS07070 and W911_RS16445 and W911_RS07055 and W911_RS04435

25. 14-methyl-hexa-decanoyl-ACP:[acyl-carrier-protein] transferase, EC 2.3.1.0
   CoA + 2 H+ + 14-methyl-hexa-decanoyl-ACP <=> fa12coa + ACP  (cytosol)
   Genes: W911_RS10965

26. anteisoheptadecanoyl-1-acylglycerol-3-phosphate O-acyltransferase, EC 2.3.1.51
   fa12coa + 1-anteisoheptadecanoyl-sn-glycerol 3-phosphate => CoA + H+ + 1,2-dianteisoheptadecanoyl-sn-glycerol 3-phosphate  (cytosol)
   Genes: W911_RS07320

27. anteisoheptadecanoyl-phosphatidate cytidylyltransferase, EC 2.7.7.41
   CTP + 1,2-dianteisoheptadecanoyl-sn-glycerol 3-phosphate <=> PPi + H+ + CDP-1,2-dianteisoheptadecanoylglycerol  (cytosol)
   Genes: W911_RS13255

28. anteisoheptadecanoyl-CDPdiacylglycerol-serine O-phosphatidyltransferase, EC 2.7.8.8
   L-Serine + CDP-1,2-dianteisoheptadecanoylglycerol => CMP + 2 H+ + Dianteisoheptadecanoylphosphatidylserine  (cytosol)
   Genes: W911_RS15325

29. anteisoheptadecanoyl-phosphatidylserine decarboxylase, EC 4.1.1.65
   2 H+ + Dianteisoheptadecanoylphosphatidylserine <=> CO2 + Dianteisoheptadecanoylphosphatidylethanolamine  (cytosol)
   Genes: W911_RS15320

30. GramNegativeBiomass auto biomass
   35.5403 H2O + 40.1102 ATP + 0.00309647 NAD + 0.00309647 NADP + 0.00309647 CoA + 0.00309647 FAD + 0.00309647 Pyridoxal phosphate + 0.00309647 S-Adenosyl-L-methionine + 0.219088 L-Glutamate + 0.00309647 Heme + 0.00309647 Mn2+ + 0.50987 Glycine + 0.00309647 Zn2+ + 0.427934 L-Alanine + 0.135407 GTP + 0.285438 L-Lysine + 0.200831 L-Aspartate + 0.00309647 GSH + 0.00309647 Sulfate + 0.246697 L-Arginine + 0.0841036 CTP + 0.219088 L-Glutamine + 0.179456 L-Serine + 0.00309647 TPP + 0.00309647 Cu2+ + 0.127801 L-Methionine + 0.0908319 UTP + 0.00309647 Ca2+ + 0.0472019 L-Tryptophan + 0.154519 L-Phenylalanine + 0.120677 L-Tyrosine + 0.0761465 L-Cysteine + 0.00309647 Tetrahydrofolate + 0.00309647 Cl- + 0.375389 L-Leucine + 0.0115653 dATP + 0.00309647 Putrescine + 0.0792636 L-Histidine + 0.184355 L-Proline + 0.200831 L-Asparagine + 0.00309647 Co2+ + 0.352233 L-Valine + 0.211073 L-Threonine + 0.00309647 Calomide + 0.00309647 10-Formyltetrahydrofolate + 0.00309647 K+ + 0.00309647 Riboflavin + 0.0204715 dGTP + 0.00309647 Mg + 0.00309647 Spermidine + 0.241799 L-Isoleucine + 0.00309647 5-Methyltetrahydrofolate + 0.0204715 dCTP + 0.0115653 TTP + 0.00309647 Siroheme + 0.0250106 Bactoprenyl diphosphate + 0.00309647 Fe2+ + 0.00309647 fe3 + 0.00309647 ACP + 0.00309647 2-Demethylmenaquinone 8 + 0.0250106 core oligosaccharide lipid A + 0.00309647 Menaquinone 8 + 0.010648 phosphatidylethanolamine dioctadecanoyl + 0.010648 Phosphatidylglycerol dioctadecanoyl + 0.00309647 Ubiquinone-8 + 0.0250106 Peptidoglycan polymer (n subunits) + 0.010648 Diisoheptadecanoylphosphatidylethanolamine + 0.010648 Dianteisoheptadecanoylphosphatidylethanolamine + 0.010648 Diisoheptadecanoylphosphatidylglycerol + 0.010648 Dianteisoheptadecanoylphosphatidylglycerol + 0.010648 Stearoylcardiolipin (B. subtilis) + 0.010648 Isoheptadecanoylcardiolipin (B. subtilis) + 0.010648 Anteisoheptadecanoylcardiolipin (B. subtilis) + Protein biosynthesis + DNA replication + RNA transcription => 40 ADP + 39.9969 Phosphate + 0.484592 PPi + 40 H+ + 0.00309647 Dimethylbenzimidazole + 0.00309647 Cobinamide + Biomass + 0.00309647 apo-ACP + 0.0250106 Peptidoglycan polymer (n-1 subunits)  (cytosol)

31. Teichoic acid (glucose substituted) export, EC 3.6.3.40
   Prenol-45n teichoic acid-glucose substituted + Peptidoglycan polymer (n-1 subunits) <=> H+ + Undecaprenylphosphate + glycerol teichoic acid (n=45), linked, glucose substituted  (cytosol)
   Genes: W911_RS17020

32. Teichoic acid (unsubstituted) export, EC 3.6.3.40
   Prenol-45n teichoic acid + Peptidoglycan polymer (n-1 subunits) <=> H+ + Undecaprenylphosphate + glycerol teichoic acid (n=45), linked, unsubstituted  (cytosol)
   Genes: W911_RS17020

33. Teichoic acid (D-alanine substituted) export, EC 3.6.3.40
   Prenol-45n teichoic acid-alanine substituted + Peptidoglycan polymer (n-1 subunits) <=> H+ + Undecaprenylphosphate + glycerol teichoic acid (n=45), linked, D-ala substituted  (cytosol)
   Genes: W911_RS17020

34. Peptidoglycan subunit synthesis
   Undecaprenyl-diphospho-N-acetylmuramoyl--N-acetylglucosamine-L-ala-D-glu-meso-2-6-diaminopimeloyl-D-ala-D-ala + Peptidoglycan polymer (n-1 subunits) <=> Bactoprenyl diphosphate + Peptidoglycan polymer (n subunits)  (cytosol)
   Genes: W911_RS16980 and W911_RS05075

35. anteisoheptadecanoyl-CDPdiacylglycerol:sn-glycerol-3-phosphate 3-phosphatidyltransferase, EC 2.7.8.5
   Glycerol-3-phosphate + CDP-1,2-dianteisoheptadecanoylglycerol <=> CMP + Dianteisoheptadecanoylphosphatidylglycerophosphate  (cytosol)
   Genes: W911_RS06565 and W911_RS06370

36. anteisoheptadecanoyl-Phosphatidylglycerophosphate phosphohydrolase, EC 3.1.3.27
   H2O + Dianteisoheptadecanoylphosphatidylglycerophosphate => Phosphate + H+ + Dianteisoheptadecanoylphosphatidylglycerol  (cytosol)

37. anteisoheptadecanoyl-cardiolipin synthase
   2 Dianteisoheptadecanoylphosphatidylglycerol => Glycerol + Anteisoheptadecanoylcardiolipin (B. subtilis)  (cytosol)

38. anteisoheptadecanoyl-glycerol-3-phosphate O-acyltransferase, EC 2.3.1.15
   Glycerol-3-phosphate + fa12coa => CoA + 1-anteisoheptadecanoyl-sn-glycerol 3-phosphate  (cytosol)
   Genes: W911_RS14510 and W911_RS16450

39. 12-methyl-tetra-decanoyl-ACP:[acyl-carrier-protein] transferase, EC 2.3.1.0
   CoA + 2 H+ + 12-methyl-tetra-decanoyl-ACP <=> fa4coa + ACP  (cytosol)
   Genes: W911_RS10965

40. anteisopentadecanoyl-glycerol-3-phosphate O-acyltransferase, EC 2.3.1.15
   Glycerol-3-phosphate + fa4coa => CoA + 1-anteisopentadecanoyl-sn-glycerol 3-phosphate  (cytosol)
   Genes: W911_RS14510 and W911_RS16450

41. anteisopentadecanoyl-1-acylglycerol-3-phosphate O-acyltransferase, EC 2.3.1.51
   fa4coa + 1-anteisopentadecanoyl-sn-glycerol 3-phosphate => CoA + H+ + 1,2-dianteisopentadecanoyl-sn-glycerol 3-phosphate  (cytosol)
   Genes: W911_RS07320

42. anteisopentadecanoyl-phosphatidate cytidylyltransferase, EC 2.7.7.41
   CTP + 1,2-dianteisopentadecanoyl-sn-glycerol 3-phosphate <=> PPi + H+ + CDP-1,2-dianteisopentadecanoylglycerol  (cytosol)
   Genes: W911_RS13255

43. anteisopentadecanoyl-CDPdiacylglycerol-serine O-phosphatidyltransferase, EC 2.7.8.8
   L-Serine + CDP-1,2-dianteisopentadecanoylglycerol => CMP + 2 H+ + Dianteisopentadecanoylphosphatidylserine  (cytosol)
   Genes: W911_RS15325

44. anteisopentadecanoyl-phosphatidylserine decarboxylase, EC 4.1.1.65
   2 H+ + Dianteisopentadecanoylphosphatidylserine <=> CO2 + Dianteisopentadecanoylphosphatidylethanolamine  (cytosol)
   Genes: W911_RS15320

45. anteisopentadecanoyl-CDPdiacylglycerol:sn-glycerol-3-phosphate 3-phosphatidyltransferase, EC 2.7.8.5
   Glycerol-3-phosphate + CDP-1,2-dianteisopentadecanoylglycerol <=> CMP + Dianteisopentadecanoylphosphatidylglycerophosphate  (cytosol)
   Genes: W911_RS06565 and W911_RS06370

46. 12-methyl-tridecanoyl-ACP:[acyl-carrier-protein] transferase, EC 2.3.1.0
   CoA + 2 H+ + 12-methyl-tridecanoyl-ACP <=> fa1coa + ACP  (cytosol)
   Genes: W911_RS10965

47. isotetradecanoyl-1-acylglycerol-3-phosphate O-acyltransferase, EC 2.3.1.51
   fa1coa + 1-isotetradecanoyl-sn-glycerol 3-phosphate => CoA + H+ + 1,2-diisotetradecanoyl-sn-glycerol 3-phosphate  (cytosol)
   Genes: W911_RS07320

48. isotetradecanoyl-phosphatidate cytidylyltransferase, EC 2.7.7.41
   CTP + 1,2-diisotetradecanoyl-sn-glycerol 3-phosphate <=> PPi + H+ + CDP-1,2-diisotetradecanoylglycerol  (cytosol)
   Genes: W911_RS13255

49. isotetradecanoyl-CDPdiacylglycerol-serine O-phosphatidyltransferase, EC 2.7.8.8
   L-Serine + CDP-1,2-diisotetradecanoylglycerol => CMP + 2 H+ + Diisotetradecanoylphosphatidylserine  (cytosol)
   Genes: W911_RS15325

50. isotetradecanoyl-phosphatidylserine decarboxylase, EC 4.1.1.65
   2 H+ + Diisotetradecanoylphosphatidylserine <=> CO2 + Diisotetradecanoylphosphatidylethanolamine  (cytosol)
   Genes: W911_RS15320

51. isotetradecanoyl-CDPdiacylglycerol:sn-glycerol-3-phosphate 3-phosphatidyltransferase, EC 2.7.8.5
   Glycerol-3-phosphate + CDP-1,2-diisotetradecanoylglycerol <=> CMP + Diisotetradecanoylphosphatidylglycerophosphate  (cytosol)
   Genes: W911_RS06565 and W911_RS06370

52. isotetradecanoyl-glycerol-3-phosphate O-acyltransferase, EC 2.3.1.15
   Glycerol-3-phosphate + fa1coa => CoA + 1-isotetradecanoyl-sn-glycerol 3-phosphate  (cytosol)
   Genes: W911_RS14510 and W911_RS16450

53. 15-methyl-hexa-decanoyl-ACP:[acyl-carrier-protein] transferase, EC 2.3.1.0
   CoA + 2 H+ + 15-methyl-hexa-decanoyl-ACP <=> fa11coa + ACP  (cytosol)
   Genes: W911_RS10965

54. isoheptadecanoyl-glycerol-3-phosphate O-acyltransferase, EC 2.3.1.15
   Glycerol-3-phosphate + fa11coa => CoA + 1-isoheptadecanoyl-sn-glycerol 3-phosphate  (cytosol)
   Genes: W911_RS14510 and W911_RS16450

55. isoheptadecanoyl-1-acylglycerol-3-phosphate O-acyltransferase, EC 2.3.1.51
   fa11coa + 1-isoheptadecanoyl-sn-glycerol 3-phosphate => CoA + H+ + 1,2-diisoheptadecanoyl-sn-glycerol 3-phosphate  (cytosol)
   Genes: W911_RS07320

56. isoheptadecanoyl-phosphatidate cytidylyltransferase, EC 2.7.7.41
   CTP + 1,2-diisoheptadecanoyl-sn-glycerol 3-phosphate <=> PPi + H+ + CDP-1,2-diisoheptadecanoylglycerol  (cytosol)
   Genes: W911_RS13255

57. isoheptadecanoyl-CDPdiacylglycerol-serine O-phosphatidyltransferase, EC 2.7.8.8
   L-Serine + CDP-1,2-diisoheptadecanoylglycerol => CMP + 2 H+ + Diisoheptadecanoylphosphatidylserine  (cytosol)
   Genes: W911_RS15325

58. isoheptadecanoyl-phosphatidylserine decarboxylase, EC 4.1.1.65
   2 H+ + Diisoheptadecanoylphosphatidylserine <=> CO2 + Diisoheptadecanoylphosphatidylethanolamine  (cytosol)
   Genes: W911_RS15320

59. isoheptadecanoyl-CDPdiacylglycerol:sn-glycerol-3-phosphate 3-phosphatidyltransferase, EC 2.7.8.5
   Glycerol-3-phosphate + CDP-1,2-diisoheptadecanoylglycerol <=> CMP + Diisoheptadecanoylphosphatidylglycerophosphate  (cytosol)
   Genes: W911_RS06565 and W911_RS06370

60. isoheptadecanoyl-Phosphatidylglycerophosphate phosphohydrolase, EC 3.1.3.27
   H2O + Diisoheptadecanoylphosphatidylglycerophosphate => Phosphate + H+ + Diisoheptadecanoylphosphatidylglycerol  (cytosol)

61. isoheptadecanoyl-cardiolipin synthase
   2 Diisoheptadecanoylphosphatidylglycerol => Glycerol + Isoheptadecanoylcardiolipin (B. subtilis)  (cytosol)

62. 3-methylbutanoyl-CoA:[acyl-carrier-protein] transferase, EC 2.3.1.0
   Isovaleryl-CoA + ACP <=> CoA + H+ + isovaleryl-ACP  (cytosol)
   Genes: W911_RS10965

63. 3-methylbutanoyl-ACP:malonyl-[acyl-carrier-protein] C-acyltransferase (decarboxylating), EC 2.3.1.0
   Malonyl-acyl-carrierprotein- + isovaleryl-ACP => CO2 + ACP + 5-methyl-3-oxo-hexanoyl-ACP  (cytosol)
   Genes: W911_RS10950 and W911_RS11175 and W911_RS04440 and W911_RS07070 and W911_RS16445 and W911_RS07055 and W911_RS04435

64. 5-methyl-3-oxo-hexanoyl-ACP:NADP+ oxidoreductase, EC 1.1.1.0
   NADPH + H+ + 5-methyl-3-oxo-hexanoyl-ACP <=> NADP + 5-methyl-3-hydroxy-hexanoyl-ACP  (cytosol)
   Genes: W911_RS08885 and W911_RS13040 and W911_RS09955 and W911_RS04150 and W911_RS02120 and W911_RS07090 and W911_RS09360 and W911_RS10960

65. 5-methyl-3-hydroxy-hexanoyl-ACP hydro-lyase, EC 4.2.1.0
   5-methyl-3-hydroxy-hexanoyl-ACP => H2O + 5-methyl-trans-hex-2-enoyl-ACP  (cytosol)

66. 5-methyl-trans-hex-2-enoyl-ACP:NAD+ oxidoreductase (A-specific), EC 1.3.1.0
   NADH + H+ + 5-methyl-trans-hex-2-enoyl-ACP => NAD + 5-methyl-hexanoyl-ACP  (cytosol)
   Genes: W911_RS00895 and W911_RS07935

67. 5-methyl-hexanoyl-ACP:malonyl-[acyl-carrier-protein] C-acyltransferase (decarboxylating), EC 2.3.1.0
   Malonyl-acyl-carrierprotein- + 5-methyl-hexanoyl-ACP => CO2 + ACP + 7-methyl-3-oxo-octanoyl-ACP  (cytosol)
   Genes: W911_RS10950 and W911_RS11175 and W911_RS04440 and W911_RS07070 and W911_RS16445 and W911_RS07055 and W911_RS04435

68. 7-methyl-3-oxo-octanoyl-ACP:NADP+ oxidoreductase, EC 1.1.1.0
   NADPH + H+ + 7-methyl-3-oxo-octanoyl-ACP <=> NADP + 7-methyl-3-hydroxy-octanoyl-ACP  (cytosol)
   Genes: W911_RS08885 and W911_RS13040 and W911_RS09955 and W911_RS04150 and W911_RS02120 and W911_RS07090 and W911_RS09360 and W911_RS10960

69. 7-methyl-3-hydroxy-octanoyl-ACP hydro-lyase, EC 4.2.1.0
   7-methyl-3-hydroxy-octanoyl-ACP => H2O + 7-methyl-trans-oct-2-enoyl-ACP  (cytosol)

70. 7-methyl-trans-oct-2-enoyl-ACP:NAD+ oxidoreductase (A-specific), EC 1.3.1.0
   NADH + H+ + 7-methyl-trans-oct-2-enoyl-ACP => NAD + 7-methyl-octanoyl-ACP  (cytosol)
   Genes: W911_RS00895 and W911_RS07935

71. 7-methyl-octanoyl-ACP:malonyl-[acyl-carrier-protein] C-acyltransferase (decarboxylating), EC 2.3.1.0
   Malonyl-acyl-carrierprotein- + 7-methyl-octanoyl-ACP => CO2 + ACP + 9-methyl-3-oxo-decanoyl-ACP  (cytosol)
   Genes: W911_RS10950 and W911_RS11175 and W911_RS04435 and W911_RS04440 and W911_RS07070 and W911_RS07055 and W911_RS16445

72. 9-methyl-3-oxo-decanoyl-ACP:NADP+ oxidoreductase, EC 1.1.1.0
   NADPH + H+ + 9-methyl-3-oxo-decanoyl-ACP <=> NADP + 9-methyl-3-hydroxy-decanoyl-ACP  (cytosol)
   Genes: W911_RS08885 and W911_RS07090 and W911_RS09955 and W911_RS13040 and W911_RS04150 and W911_RS02120 and W911_RS10960 and W911_RS09360

73. 9-methyl-3-hydroxy-decanoyl-ACP hydro-lyase, EC 4.2.1.0
   9-methyl-3-hydroxy-decanoyl-ACP => H2O + 9-methyl-trans-dec-2-enoyl-ACP  (cytosol)

74. 9-methyl-trans-dec-2-enoyl-ACP:NAD+ oxidoreductase (A-specific), EC 1.3.1.0
   NADH + H+ + 9-methyl-trans-dec-2-enoyl-ACP => NAD + 9-methyl-decanoyl-ACP  (cytosol)
   Genes: W911_RS00895 and W911_RS07935

75. 9-methyl-decanoyl-ACP:malonyl-[acyl-carrier-protein] C-acyltransferase (decarboxylating), EC 2.3.1.0
   Malonyl-acyl-carrierprotein- + 9-methyl-decanoyl-ACP => CO2 + ACP + 11-methyl-3-oxo-dodecanoyl-ACP  (cytosol)
   Genes: W911_RS10950 and W911_RS11175 and W911_RS04440 and W911_RS07070 and W911_RS16445 and W911_RS07055 and W911_RS04435

76. 11-methyl-3-oxo-dodecanoyl-ACP:NADP+ oxidoreductase, EC 1.1.1.0
   NADPH + H+ + 11-methyl-3-oxo-dodecanoyl-ACP <=> NADP + 11-methyl-3-hydroxy-dodecanoyl-ACP  (cytosol)
   Genes: W911_RS08885 and W911_RS13040 and W911_RS09955 and W911_RS04150 and W911_RS02120 and W911_RS07090 and W911_RS09360 and W911_RS10960

77. 11-methyl-3-hydroxy-dodecanoyl-ACP hydro-lyase, EC 4.2.1.0
   11-methyl-3-hydroxy-dodecanoyl-ACP => H2O + 11-methyl-trans-dodec-2-enoyl-ACP  (cytosol)

78. 11-methyl-trans-dodec-2-enoyl-ACP:NAD+ oxidoreductase (A-specific), EC 1.3.1.0
   NADH + H+ + 11-methyl-trans-dodec-2-enoyl-ACP => NAD + 11-methyl-dodecanoyl-ACP  (cytosol)
   Genes: W911_RS00895 and W911_RS07935

79. 11-methyl-dodecanoyl-ACP:malonyl-[acyl-carrier-protein] C-acyltransferase (decarboxylating), EC 2.3.1.0
   Malonyl-acyl-carrierprotein- + 11-methyl-dodecanoyl-ACP => CO2 + ACP + 13-methyl-3-oxo-tetra-decanoyl-ACP  (cytosol)
   Genes: W911_RS10950 and W911_RS11175 and W911_RS04440 and W911_RS07070 and W911_RS16445 and W911_RS07055 and W911_RS04435

80. 13-methyl-3-oxo-tetra-decanoyl-ACP:NADP+ oxidoreductase, EC 1.1.1.0
   NADPH + H+ + 13-methyl-3-oxo-tetra-decanoyl-ACP <=> NADP + 13-methyl-3-hydroxy-tetra-decanoyl-ACP  (cytosol)
   Genes: W911_RS08885 and W911_RS13040 and W911_RS09955 and W911_RS04150 and W911_RS02120 and W911_RS07090 and W911_RS09360 and W911_RS10960

81. 13-methyl-3-hydroxy-tetra-decanoyl-ACP hydro-lyase, EC 4.2.1.0
   13-methyl-3-hydroxy-tetra-decanoyl-ACP => H2O + 13-methyl-trans-tetra-dec-2-enoyl-ACP  (cytosol)

82. 13-methyl-trans-tetra-dec-2-enoyl-ACP:NAD+ oxidoreductase (A-specific), EC 1.3.1.0
   NADH + H+ + 13-methyl-trans-tetra-dec-2-enoyl-ACP => NAD + 13-methyl-tetra-decanoyl-ACP  (cytosol)
   Genes: W911_RS00895 and W911_RS07935

83. 13-methyl-tetra-decanoyl-ACP:malonyl-[acyl-carrier-protein] C-acyltransferase (decarboxylating), EC 2.3.1.0
   Malonyl-acyl-carrierprotein- + 13-methyl-tetra-decanoyl-ACP => CO2 + ACP + 15-methyl-3-oxo-hexa-decanoyl-ACP  (cytosol)
   Genes: W911_RS10950 and W911_RS11175 and W911_RS04440 and W911_RS07070 and W911_RS16445 and W911_RS07055 and W911_RS04435

84. 15-methyl-3-oxo-hexa-decanoyl-ACP:NADP+ oxidoreductase, EC 1.1.1.0
   NADPH + H+ + 15-methyl-3-oxo-hexa-decanoyl-ACP <=> NADP + 15-methyl-3-hydroxy-hexa-decanoyl-ACP  (cytosol)
   Genes: W911_RS08885 and W911_RS07090 and W911_RS09955 and W911_RS13040 and W911_RS04150 and W911_RS02120 and W911_RS10960 and W911_RS09360

85. 15-methyl-3-hydroxy-hexa-decanoyl-ACP hydro-lyase, EC 4.2.1.0
   15-methyl-3-hydroxy-hexa-decanoyl-ACP => H2O + 15-methyl-trans-hexa-dec-2-enoyl-ACP  (cytosol)

86. 15-methyl-trans-hexa-dec-2-enoyl-ACP:NAD+ oxidoreductase (A-specific), EC 1.3.1.0
   NADH + H+ + 15-methyl-trans-hexa-dec-2-enoyl-ACP => NAD + 15-methyl-hexa-decanoyl-ACP  (cytosol)
   Genes: W911_RS00895 and W911_RS07935

87. 4-methyl-3-oxo-pentanoyl-ACP:NADP+ oxidoreductase, EC 1.1.1.0
   NADPH + H+ + 4-methyl-3-oxo-pentanoyl-ACP <=> NADP + 4-methyl-3-hydroxy-pentanoyl-ACP  (cytosol)
   Genes: W911_RS08885 and W911_RS07090 and W911_RS09955 and W911_RS13040 and W911_RS04150 and W911_RS02120 and W911_RS10960 and W911_RS09360

88. 4-methyl-3-oxo-hexanoyl-ACP:NADP+ oxidoreductase, EC 1.1.1.0
   NADPH + H+ + 4-methyl-3-oxo-hexanoyl-ACP <=> NADP + 4-methyl-3-hydroxy-hexanoyl-ACP  (cytosol)
   Genes: W911_RS08885 and W911_RS13040 and W911_RS09955 and W911_RS04150 and W911_RS02120 and W911_RS07090 and W911_RS09360 and W911_RS10960

89. 4-methyl-3-hydroxy-hexanoyl-ACP hydro-lyase, EC 4.2.1.0
   4-methyl-3-hydroxy-hexanoyl-ACP => H2O + 4-methyl-trans-hex-2-enoyl-ACP  (cytosol)

90. 4-methyl-trans-hex-2-enoyl-ACP:NAD+ oxidoreductase (A-specific), EC 1.3.1.0
   NADH + H+ + 4-methyl-trans-hex-2-enoyl-ACP => NAD + 4-methyl-hexanoyl-ACP  (cytosol)
   Genes: W911_RS00895 and W911_RS07935

91. 4-methyl-hexanoyl-ACP:malonyl-[acyl-carrier-protein] C-acyltransferase (decarboxylating), EC 2.3.1.0
   Malonyl-acyl-carrierprotein- + 4-methyl-hexanoyl-ACP => CO2 + ACP + 6-methyl-3-oxo-octanoyl-ACP  (cytosol)
   Genes: W911_RS10950 and W911_RS11175 and W911_RS04440 and W911_RS07070 and W911_RS16445 and W911_RS07055 and W911_RS04435